One subsystem of Shewanella_baltica_S30_bc25_testmultiplegenomes (TheMEMOLab/SalmonMicrobialGenomeAtlas_SMGA), a genome-scale metabolic model of Shewanella baltica: 11 reactions and 8 genes.

reaction | equation | compartment | EC | gene rule | PMID
Erythrose 4-phosphate dehydrogenase | D-Erythrose 4-phosphate + Water + Nicotinamide adenine dinucleotide <-> 4-Phospho-D-erythronate + 2 proton + Nicotinamide adenine dinucleotide - reduced | cytosol | 1.2.1.72 | Shewanella_baltica_S30_bc25__testmultiplegenomes.RAST.CDS.860 | -
Erythronate 4-phosphate (4per) dehydrogenase | 4-Phospho-D-erythronate + Nicotinamide adenine dinucleotide <-> proton + Nicotinamide adenine dinucleotide - reduced + 2-Oxo-3-hydroxy-4-phosphobutanoate | cytosol | 1.1.1.290 | Shewanella_baltica_S30_bc25__testmultiplegenomes.RAST.CDS.1608 | -
O-Phospho-4-hydroxy-L-threonine:2-oxoglutarate aminotransferase | L-glutamate + 2-Oxo-3-hydroxy-4-phosphobutanoate <-> 2-Oxoglutarate + O-Phospho-4-hydroxy-L-threonine | cytosol | 2.6.1.52 | Shewanella_baltica_S30_bc25__testmultiplegenomes.RAST.CDS.2322 | -
4-Hydroxy-L-threonine synthase | Water + O-Phospho-4-hydroxy-L-threonine -> 4-Hydroxy-L-threonine + hydrogenphosphate | cytosol | 4.2.3, 4.2.3.1 | Shewanella_baltica_S30_bc25__testmultiplegenomes.RAST.CDS.1209 | -
NAD-dependent threonine 4-phosphate dehydrogenase | Nicotinamide adenine dinucleotide + O-Phospho-4-hydroxy-L-threonine <-> 2-Amino-3-oxo-4-phosphonooxybutyrate + proton + Nicotinamide adenine dinucleotide - reduced | cytosol | - | Shewanella_baltica_S30_bc25__testmultiplegenomes.RAST.CDS.3516 | -
4-(phosphonooxy)threonine:NAD oxidoreductase | Nicotinamide adenine dinucleotide + O-Phospho-4-hydroxy-L-threonine <-> 3-Amino-2-oxopropyl phosphate + Carbon dioxide + Nicotinamide adenine dinucleotide - reduced | cytosol | - | Shewanella_baltica_S30_bc25__testmultiplegenomes.RAST.CDS.3516 | -
pyridoxine 5-phosphate synthase | 3-Amino-2-oxopropyl phosphate + 1-deoxy-D-xylulose 5-phosphate -> 2 Water + proton + Pyridoxine 5-phosphate + hydrogenphosphate | cytosol | - | Shewanella_baltica_S30_bc25__testmultiplegenomes.RAST.CDS.3302 | -
Pyridoxine 5-Phosphate Oxidase | O2 + Pyridoxine 5-phosphate -> Hydrogen peroxide + Pyridoxal 5-phosphate | cytosol | - | Shewanella_baltica_S30_bc25__testmultiplegenomes.RAST.CDS.2731 | -
Pyridoxal 5-Phosphate Phosphatase | Water + Pyridoxal 5-phosphate -> hydrogenphosphate + Pyridoxal | cytosol | 3.1.3.74 | Shewanella_baltica_S30_bc25__testmultiplegenomes.RAST.CDS.2766 | -
pyridoxine 5-phosphate oxidase (anaerboic | Nicotinamide adenine dinucleotide + Pyridoxine 5-phosphate -> proton + Nicotinamide adenine dinucleotide - reduced + Pyridoxal 5-phosphate | cytosol | - | - | -
Pyridoxamine 5-Phosphate Oxidase | Water + O2 + Pyridoxamine 5-phosphate -> Hydrogen peroxide + Ammonium + Pyridoxal 5-phosphate | cytosol | - | Shewanella_baltica_S30_bc25__testmultiplegenomes.RAST.CDS.2731 | -

Genes: Shewanella_baltica_S30_bc25__testmultiplegenomes.RAST.CDS.1209, Shewanella_baltica_S30_bc25__testmultiplegenomes.RAST.CDS.860, Shewanella_baltica_S30_bc25__testmultiplegenomes.RAST.CDS.2322, Shewanella_baltica_S30_bc25__testmultiplegenomes.RAST.CDS.2731, Shewanella_baltica_S30_bc25__testmultiplegenomes.RAST.CDS.3302, Shewanella_baltica_S30_bc25__testmultiplegenomes.RAST.CDS.1608, Shewanella_baltica_S30_bc25__testmultiplegenomes.RAST.CDS.3516, Shewanella_baltica_S30_bc25__testmultiplegenomes.RAST.CDS.2766

Subsystem: Vitamin B6 metabolism